One subsystem of 1328.24 (emmamglass/PATHGENN), a genome-scale metabolic model of Streptococcus anginosus: 9 reactions and 9 genes.
The model file names no subsystems; reactions are grouped by the subsystem or pathway that their identifiers have in BiGG, VMH, KEGG or MetaCyc, so a group may be only a fragment of its pathway.
Identifiers like sans:DK43_08360 are KEGG genes, often of other species, which seem to stand in for this genome's matching genes.

1. Undecaprenyl-diphosphate phosphohydrolase, EC 3.6.1.27
   Bactoprenyl diphosphate + H2O -> Phosphate + 2 H+ + Undecaprenylphosphate  (cytosol)
   Genes: sans:DK43_08360 or psed:DM292_00360 or sans:DK43_02905

2. Udpmurac(Oyl-L-Ala-D-Gamma-Glu-L-Lys-D-Ala-D-Ala):Undecaprenyl-Phosphate Phospho-N-Acetylmuramoyl-Pentapeptide-Transferase, EC 2.7.8.13
   UDPMurAc(oyl-L-Ala-D-gamma-Glu-L-Lys-D-Ala-D-Ala) + Undecaprenylphosphate <-> MurAc(oyl-L-Ala-D-gamma-Glu-L-Lys-D-Ala-D-Ala)-diphospho- undecaprenol + UMP  (cytosol)
   Genes: sans:DK43_08470

3. Udp-N-Acetylmuramoyl-L-Alanyl-Gamma-D-Glutamyl-Meso-2,6-Diaminopimeloyl-D-Alanyl-D-Alanine:Undecaprenyl-Phosphate Phospho-N-Acetylmuramoyl-Pentapeptide-Transferase, EC 2.7.8.13
   UDP-N-acetylmuramoyl-L-alanyl-D-glutamyl-6-carboxy-L-lysyl-D-alanyl- D-alanine + Undecaprenylphosphate <-> Undecaprenyl-diphospho-N-acetylmuramoyl-L-alanyl-D-glutamyl-meso-2-6-diaminopimeloyl-D-alanyl-D-alanine + UMP  (cytosol)
   Genes: sans:DK43_08470

4. Udp-N-Acetyl-D-Glucosamine:Undecaprenyl-Diphospho-N-Acetylmuramoyl-L-Alanyl-Gamma-D-Glutamyl-Meso-2,6-Diaminopimeloyl-D-Alanyl-D-Alanine 4-Beta-N-Acetylglucosaminlytransferase, EC 2.4.1.227
   Undecaprenyl-diphospho-N-acetylmuramoyl-L-alanyl-D-glutamyl-meso-2-6-diaminopimeloyl-D-alanyl-D-alanine + UDP-N-acetylglucosamine <-> Undecaprenyl-diphospho-N-acetylmuramoyl--N-acetylglucosamine-L-ala-D-glu-meso-2-6-diaminopimeloyl-D-ala-D-ala + UDP  (cytosol)
   Genes: sans:DK43_07985

5. Udp-N-Acetyl-D-Glucosamine:N-Acetyl-Alpha-D-Muramyl(Oyl-L-Ala-Gamma-D-Glu-L-Lys-D-Ala-D-Ala)-Diphosphoundecaprenol 4-Beta-N-Acetylglucosaminlytransferase, EC 2.4.1.227
   UDP-N-acetylglucosamine + MurAc(oyl-L-Ala-D-gamma-Glu-L-Lys-D-Ala-D-Ala)-diphospho- undecaprenol <-> Undecaprenyl-diphospho-N-acetylmuramoyl-(N-acetylglucosamine)-L-alanyl-gamma-D-glutamyl-L-lysyl-D-alanyl-D-alanine + UDP  (cytosol)
   Genes: sans:DK43_07985

6. Udp-N-Acetylmuramoyl-L-Alanyl-D-Glutamate:L-Lysine Gamma-Ligase (Adp-Forming), EC 6.3.2.7
   ATP + L-Lysine + UDP-N-acetylmuramoyl-L-alanyl-D-glutamate -> UDP-N-acetylmuramoyl-L-alanyl-D-glutamyl-L-lysine + ADP + Phosphate + H+  (cytosol)
   Genes: sans:DK43_07865

7. Udp-N-Acetylmuramoyl-L-Alanyl-D-Glutamyl-L-Lysine:Alanyl-D-Alanine Ligase (Adp-Forming), EC 6.3.2.10
   UDP-N-acetylmuramoyl-L-alanyl-D-glutamyl-L-lysine + ATP + Ala-Ala <-> UDP-N-acetylmuramoyl-L-alanyl-D-glutamyl-L-lysyl-D-alanyl-D-alanine + ADP + Phosphate + H+  (cytosol)
   Genes: halk:CUU95_12670 or slac:SKTS_14590 or sans:DK43_03100

8. UDP-N-acetylmuramoyl-L-alanyl-D-glutamate:L-lysine ligase, EC 6.3.2.7
   ATP + L-Lysine + UDP-N-acetylmuramoyl-L-alanyl-D-glutamate -> UDP-N-acetylmuramoyl-L-alanyl-gamma-D-glutamyl-L-lysine + ADP + Phosphate + H+  (cytosol)

9. UDP-N-acetylmuramoyl-L-alanyl-D-glutamyl-L-lysine:alanyl-D-alanine, EC 6.3.2.10
   UDP-N-acetylmuramoyl-L-alanyl-gamma-D-glutamyl-L-lysine + ATP + Ala-Ala -> UDPMurAc(oyl-L-Ala-D-gamma-Glu-L-Lys-D-Ala-D-Ala) + ADP + Phosphate + H+  (cytosol)

Subsystem: Peptidoglycan biosynthesis